Pathway: Lipoic acid metabolism - Acinetobacter sp. NyZ410
KEGG pathway acny00785
Organism: Acinetobacter sp. NyZ410 (Prokaryotes > Bacteria > other Gammaproteobacteria > Acinetobacter)
Derived from the reference map by orthology, which does not show that the pathway is active here.
Only part of this genome's gene assignments is listed here.
Class: Metabolism > Metabolism of cofactors and vitamins

Lipoic acid biosynthesis, plants and bacteria, octanoyl-ACP => dihydrolipoyl-E2/H (module M00881, complete in this genome):
1. Octanoyl-[acp] => [Lipoyl-carrier protein E2]-N6-octanoyl-L-lysine. Reaction R12427.
2. [Lipoyl-carrier protein E2]-N6-octanoyl-L-lysine => Enzyme N6-(dihydrolipoyl)lysine. [Lipoyl-carrier protein E2]-N6-octanoyl-L-lysine + [Fe-S] cluster scaffold protein carrying a [4Fe-4S]2+ cluster + 2 S-Adenosyl-L-methionine + 2 Reduced [2Fe-2S] ferredoxin + 8 H+ <=> Enzyme N6-(dihydrolipoyl)lysine + [Fe-S] cluster scaffold protein + 2 Hydrogen sulfide + 4 Fe2+ + 2 L-Methionine + 2 5'-Deoxyadenosine + 2 Oxidized [2Fe-2S] ferredoxin (R12423, EC 2.8.1.8). Catalysed by lipoyl synthase: lipA (MTO68_16275).
3. From the substrate of step 1: Octanoyl-[acp] => [Glycine cleavage system H]-N6-octanoyl-L-lysine. Reaction R12428.
4. [Glycine cleavage system H]-N6-octanoyl-L-lysine => Dihydrolipoylprotein. [Glycine cleavage system H]-N6-octanoyl-L-lysine + [Fe-S] cluster scaffold protein carrying a [4Fe-4S]2+ cluster + 2 S-Adenosyl-L-methionine + 2 Reduced [2Fe-2S] ferredoxin + 8 H+ <=> Dihydrolipoylprotein + [Fe-S] cluster scaffold protein + 2 Hydrogen sulfide + 4 Fe2+ + 2 L-Methionine + 2 5'-Deoxyadenosine + 2 Oxidized [2Fe-2S] ferredoxin (R12424, EC 2.8.1.8). Catalysed by lipoyl synthase: lipA.

Further reactions:
* Pyruvate + Thiamin diphosphate => 2-(alpha-Hydroxyethyl)thiamine diphosphate. Pyruvate + Thiamin diphosphate <=> 2-(alpha-Hydroxyethyl)thiamine diphosphate + CO2 (R00014, EC 1.2.4.1). Catalysed by pyruvate dehydrogenase E1 component: aceE (MTO68_00835).
* 2-(alpha-Hydroxyethyl)thiamine diphosphate + Enzyme N6-(lipoyl)lysine <=> [Dihydrolipoyllysine-residue acetyltransferase] S-acetyldihydrolipoyllysine + Thiamin diphosphate (R03270, EC 1.2.4.1). Catalysed by pyruvate dehydrogenase E1 component: aceE.
* Enzyme N6-(dihydrolipoyl)lysine <=> Enzyme N6-(lipoyl)lysine. Enzyme N6-(dihydrolipoyl)lysine + NAD+ <=> Enzyme N6-(lipoyl)lysine + NADH + H+ (R07618, EC 1.8.1.4). Catalysed by dihydrolipoyl dehydrogenase: lpdA (MTO68_16855), lpdA (MTO68_17845).
* Dihydrolipoylprotein <=> Lipoylprotein. Dihydrolipoylprotein + NAD+ <=> Lipoylprotein + NADH + H+ (R03815, EC 1.8.1.4). Catalysed by dihydrolipoyl dehydrogenase: lpdA.
* [Dihydrolipoyllysine-residue succinyltransferase] S-glutaryldihydrolipoyllysine => Enzyme N6-(dihydrolipoyl)lysine + Glutaryl-CoA. Glutaryl-CoA + Enzyme N6-(dihydrolipoyl)lysine <=> CoA + [Dihydrolipoyllysine-residue succinyltransferase] S-glutaryldihydrolipoyllysine (R02571, EC 2.3.1.61). Catalysed by 2-oxoglutarate dehydrogenase E2 component (dihydrolipoamide succinyltransferase): odhB (MTO68_16860).
* [Dihydrolipoyllysine-residue succinyltransferase] S-succinyldihydrolipoyllysine => Succinyl-CoA + Enzyme N6-(dihydrolipoyl)lysine. Succinyl-CoA + Enzyme N6-(dihydrolipoyl)lysine <=> CoA + [Dihydrolipoyllysine-residue succinyltransferase] S-succinyldihydrolipoyllysine (R02570, EC 2.3.1.61). Catalysed by 2-oxoglutarate dehydrogenase E2 component (dihydrolipoamide succinyltransferase): odhB.

Other genes on the map:
* gcvH (MTO68_12245): glycine cleavage system H protein [K02437]

Modules complete in this genome:
* Lipoic acid biosynthesis, plants and bacteria, octanoyl-ACP => dihydrolipoyl-E2/H (M00881)
